Reactions with no subsystem in Dorea sp. CAG:317 (metagenomic species pangenome msp_0232) (part 1 of 3)
Subsystem of Gut microbiome atlas model msp_0232, a genome-scale metabolic model of Dorea sp. CAG:317 (metagenomic species pangenome msp_0232). It holds 424 reactions.

1. Raffinose:raffinose alpha-D-galactosyltransferase (rxn00031), EC 2.4.1.166
   2 Melitose <-> Sucrose + 1F-alpha-D-Galactosylraffinose  (cytosol)

2. Triphosphate phosphohydrolase (rxn00106), EC 3.6.1.25, 3.6.1.1
   Phosphate + PPi -> H2O + Triphosphate  (cytosol)

3. ATP:polyphosphate phosphotransferase (rxn00104), EC 2.7.4.1
   ADP + H+ + Triphosphate -> ATP + PPi  (cytosol)

4. adenylate kinase (Inorganic triphosphate) (rxn10052), EC 2.7.4.3
   AMP + H+ + Triphosphate <-> ADP + PPi  (cytosol)

5. Adenosine 3',5'-bisphosphate 3'(2')-phosphohydrolase (rxn00137), EC 3.1.3.7
   H2O + Adenosine 3-5-bisphosphate -> Phosphate + AMP + H+  (cytosol)

6. S-Adenosyl-L-homocysteine aminohydrolase (rxn00142), EC 3.5.4.28
   NH3 + S-Inosyl-L-homocysteine -> H2O + S-Adenosyl-homocysteine + H+  (cytosol)

7. uroporphyrinogen methyltransferase (rxn09557), EC 2.1.1.107
   2 S-Adenosyl-L-methionine + UroporphyrinogenIII <-> 2 S-Adenosyl-homocysteine + 4 H+ + Sirohydrochlorin  (cytosol)

8. sirohydrochlorin ferrochelatase (rxn12221)
   Fe2+ + Sirohydrochlorin <-> 2 H+ + Siroheme  (cytosol)

9. Biomass_Bacteria
   54.613 H2O + 59.98 ATP + 0.001787 NAD + 4.5e-05 NADH + 0.000335 NADPH + 0.000112 NADP + 0.000168 CoA + 0.01128 NH3 + 0.000223 FAD + 0.000223 Pyridoxal phosphate + 0.000223 S-Adenosyl-L-methionine + 0.000279 Acetyl-CoA + 0.2557 L-Glutamate + 0.000223 Heme + 0.003008 Mn2+ + 0.5953 Glycine + 0.003008 Zn2+ + 0.4991 L-Alanine + 0.2091 GTP + 0.3334 L-Lysine + 0.2342 L-Aspartate + 0.000223 GSH + 0.00376 Sulfate + 0.2874 L-Arginine + 0.1298 CTP + 0.2557 L-Glutamine + 0.2097 L-Serine + 0.000223 TPP + 0.003008 Cu2+ + 0.1493 L-Methionine + 0.1401 UTP + 0.004512 Ca2+ + 0.05523 L-Tryptophan + 0.18 L-Phenylalanine + 0.134 L-Tyrosine + 3.1e-05 Malonyl-CoA + 9.8e-05 Succinyl-CoA + 0.08899 L-Cysteine + 0.000223 Tetrahydrofolate + 0.004512 Cl- + 0.4378 L-Leucine + 0.02481 dATP + 0.03327 Putrescine + 0.0921 L-Histidine + 0.000223 5-10-Methylenetetrahydrofolate + 0.2148 L-Proline + 0.2342 L-Asparagine + 0.003008 Co2+ + 0.4119 L-Valine + 0.2465 L-Threonine + 0.000223 10-Formyltetrahydrofolate + 0.000223 Chorismate + 0.000223 Riboflavin + 0.02561 dGTP + 0.007519 Mg + 0.006744 Spermidine + 0.2823 L-Isoleucine + 0.000223 5-Methyltetrahydrofolate + 0.02561 dCTP + 0.02481 TTP + 0.000223 Siroheme + 5.5e-05 Bactoprenyl diphosphate + 0.006767 Fe2+ + 0.006767 fe3 + 0.001345 two linked disacharide tripeptide murein units (uncrosslinked, middle of chain) + 0.000605 two disacharide linked murein units, tripeptide crosslinked tetrapeptide (A2pm->D-ala) (middle of chain) + 0.005381 two linked disacharide tetrapeptide murein units (uncrosslinked, middle of chain) + 0.005448 two disacharide linked murein units, tetrapeptide corsslinked tetrapeptide (A2pm->D-ala) (middle of chain) + 0.000673 three disacharide linked murein units (tetrapeptide crosslinked tetrapeptide (A2pm->D-ala) & tetrapeptide corsslinked tetrapeptide (A2pm->D-ala)) (middle of chain) -> 59.81 ADP + 58.8062 Phosphate + 0.7498 PPi + 59.81 H+ + Biomass  (cytosol)

10. Acetyl-CoA:glycine C-acetyltransferase (rxn00273), EC 2.3.1.29
   CoA + 2-Amino-acetoacetate -> Acetyl-CoA + Glycine  (cytosol)

11. Acetyl-CoA:maltose O-acetyltransferase (rxn01133), EC 2.3.1.79
   Acetyl-CoA + Maltose -> CoA + Acetyl-maltose  (cytosol)

12. Acetyl-CoA:kanamycin-B N6'-acetyltransferase (rxn01379), EC 2.3.1.82
   Acetyl-CoA + Bekanamycin -> CoA + H+ + N6'-Acetylkanamycin-B  (cytosol)

13. Acyl-CoA:beta-D-galactoside 6-acetyltransferase (rxn06190), EC 2.3.1.18
   Acetyl-CoA + beta-D-Galactoside -> CoA + 6-Acetyl-beta-D-galactoside  (cytosol)

14. Acetyl-CoA:carbon-dioxide ligase (ADP-forming) (rxn06673), EC 6.4.1.2
   Acetyl-CoA + Carboxybiotin-carboxyl-carrier protein -> Malonyl-CoA + Holo-[carboxylase]  (cytosol)

15. biotin-carboxyl-carrier-protein:carbon-dioxide ligase (ADP-forming) (rxn06672), EC 6.3.4.14
   ATP + H2CO3 + Holo-[carboxylase] <-> ADP + Phosphate + H+ + Carboxybiotin-carboxyl-carrier protein  (cytosol)

16. D-glucose O-acetyltransferase (rxn08607), EC 2.3.1.79
   Acetyl-CoA + D-Glucose -> CoA + 6-Acetyl-D-glucose  (cytosol)

17. Spermidine acetyltransferase (N8) (rxn09265), EC 2.3.1.57
   Acetyl-CoA + Spermidine -> CoA + H+ + N8-Acetylspermidine  (cytosol)

18. Spermidine acetyltransferase (spermine) (rxn09949), EC 2.3.1.57
   2 Acetyl-CoA + Spermine -> 2 CoA + 2 H+ + N1,N12-Diacetylspermine  (cytosol)

19. alpha-ketoglutarate:CoA ligase (rxn10434), EC 4.1.3.-
   Acetyl-CoA + 2-Oxoglutarate -> CoA + H+ + trans-homoaconitate  (cytosol)

20. glycine-cleavage complex (lipoamide), mitochondrial (rxn09499), EC 1.4.4.2
   Glycine + H+ + Lipoamide <-> CO2 + S-aminomethyldihydrolipoamide  (cytosol)

21. glycine-cleavage system (lipoamide) irreversible, mitochondrial (rxn09498), EC 2.1.2.10
   Tetrahydrofolate + S-aminomethyldihydrolipoamide <-> NH3 + 5-10-Methylenetetrahydrofolate + Dihydrolipoamide  (cytosol)

22. 5-Methyltetrahyfrofolate:(acceptor) oxidoreductase (rxn00909), EC 1.5.1.20, 1.7.99.5
   5-10-Methylenetetrahydrofolate + FADH2 <-> FAD + 5-Methyltetrahydrofolate  (cytosol)

23. TMDSf (rxn11007), EC 2.1.1.45
   5-10-Methylenetetrahydrofolate + dUMP + FMNH2 <-> FMN + Tetrahydrofolate + dTMP  (cytosol)

24. cob(II)yrinic acid-a,c-diamide:FMN oxidoreductase (rxn03533), EC 1.16.8.1
   FMN + 2 H+ + 2 Cob(II)yrinate diamide <-> FMNH2 + 2 Cob(I)yrinate diamide  (cytosol)

25. PDH2 (rxn10951), EC 1.2.7.1
   CoA + Pyruvate + FMN + H+ -> CO2 + Acetyl-CoA + FMNH2  (cytosol)

26. 5,6,7,8-Tetrahydrofolate:NAD+ oxidoreductase (rxn00685), EC 1.5.1.3
   NAD + Tetrahydrofolate -> NADH + 3 H+ + Folate  (cytosol)

27. 5,6,7,8-Tetrahydrofolate:NADP+ oxidoreductase (rxn00687), EC 1.5.1.3
   NADP + Tetrahydrofolate -> NADPH + 3 H+ + Folate  (cytosol)

28. Dihydrolipoamide:NAD+ oxidoreductase (rxn01241), EC 1.8.1.4
   NAD + Dihydrolipoamide <-> NADH + H+ + Lipoamide  (cytosol)

29. thiazole phosphate synthesis (xylulose 5-phosphate), yeast-specific (rxn09631)
   Glycine + H+ + L-Cysteine + D-Xylulose5-phosphate + O-Acetyl-L-homoserine -> 3 H2O + CO2 + NH3 + Pyruvate + Acetate + GABA + 4-Methyl-5--2-phosphoethyl-thiazole  (cytosol)

30. Cystathionine L-homocysteine-lyase (deaminating) (rxn00950), EC 4.4.1.8
   H2O + Cystathionine <-> NH3 + Pyruvate + Homocysteine  (cytosol)

31. 2-Acetolactate pyruvate-lyase (carboxylating) (rxn02185), EC 2.2.1.6
   TPP + ALCTT <-> Pyruvate + 2-Hydroxyethyl-ThPP  (cytosol)

32. rxn05938, EC 1.2.7.1
   CoA + Pyruvate + Oxidizedferredoxin -> CO2 + Acetyl-CoA + H+ + Reducedferredoxin  (cytosol)

33. Ferredoxin:NADP+ oxidoreductase (rxn05937), EC 1.18.1.2
   NADP + H+ + Reducedferredoxin <-> NADPH + Oxidizedferredoxin  (cytosol)

34. Reduced ferredoxin:H+ oxidoreductase (rxn05759), EC 1.12.7.2
   2 Oxidizedferredoxin + H2 -> 2 H+ + 2 Reducedferredoxin  (cytosol)

35. 2-oxoglutarate synthase (rev) (rxn05939), EC 1.2.7.3
   CO2 + H+ + Succinyl-CoA + Reducedferredoxin <-> CoA + 2-Oxoglutarate + Oxidizedferredoxin  (cytosol)

36. 4-Hydroxy-L-glutamate:2-oxoglutarate aminotransferase (rxn02339), EC 2.6.1.23, 2.6.1.1
   2-Oxoglutarate + 4-Hydroxy-L-glutamate <-> L-Glutamate + 4-Hydroxy-2-oxoglutarate  (cytosol)

37. 10-Formyltetrahydrofolate:L-glutamate ligase (ADP-forming) (rxn01210), EC 6.3.2.12, 6.3.2.17
   ATP + L-Glutamate + 10-Formyltetrahydrofolate -> ADP + Phosphate + H+ + 10-Formyl-THF-L-glutamate  (cytosol)

38. 10-Formyltetrahydrofolyl L-glutamate:L-glutamate gamma-ligase (rxn06882), EC 6.3.2.17
   ATP + L-Glutamate + 10-Formyl-THF-L-glutamate -> ADP + Phosphate + H+ + 10-Formyl-THF-polyglutamate  (cytosol)

39. D-Lysine:2-oxoglutarate aminotransferase (rxn11943), EC 2.6.1.21
   2-Oxoglutarate + D-Lysine <-> L-Glutamate + 2-Oxo-6-aminocaproate  (cytosol)

40. Oxalosuccinate:NADP+ oxidoreductase (decarboxylating) (rxn05794), EC 1.1.1.42
   NADPH + CO2 + 2-Oxoglutarate -> NADP + 2 H+ + Oxalosuccinate  (cytosol)

41. rxn11732, EC 1.1.1.95
   NADH + 2-Oxoglutarate + H+ -> NAD + 2-Hydroxyglutarate  (cytosol)

42. 2-oxobutanoate:ferredoxin 2-oxidoreductase (CoA-propionylating) (rxn05940), EC 1.2.7.1, 1.2.7.2
   CoA + 2-Oxobutyrate + Oxidizedferredoxin <-> CO2 + H+ + Propionyl-CoA + Reducedferredoxin  (cytosol)

43. 3-(indol-3-yl)pyruvate:ferredoxin oxidoreductase (rxn07193), EC 1.2.7.8
   CO2 + H+ + S-2-(Indol-3-yl)acetyl-CoA + Reducedferredoxin -> CoA + Indolepyruvate + Oxidizedferredoxin  (cytosol)

44. Phosphoenolpyruvate:protein-L-histidine N-pros-phosphotransferase (rxn06200), EC 2.7.3.9
   Pyruvate + H+ + Protein N-pros-phosphohistidine -> Phosphoenolpyruvate + Protein histidine  (cytosol)

45. CTP:pyruvate O2-phosphotransferase (rxn00411), EC 2.7.1.40
   Phosphoenolpyruvate + CDP -> Pyruvate + CTP  (cytosol)

46. rxn90004, EC 2.7.1.40
   Pyruvate + dCTP <-> Phosphoenolpyruvate + dCDP  (cytosol)

47. UTP:pyruvate O2-phosphotransferase (rxn00460), EC 2.7.1.40
   UDP + Phosphoenolpyruvate -> Pyruvate + UTP  (cytosol)

48. rxn90005, EC 2.7.1.40
   Pyruvate + TTP <-> Phosphoenolpyruvate + dTDP  (cytosol)

49. ITP:pyruvate O2-phosphotransferase (rxn00517), EC 2.7.1.40
   Phosphoenolpyruvate + IDP -> Pyruvate + ITP  (cytosol)

50. ITP:D-fructose-6-phosphate 1-phosphotransferase (rxn00557), EC 2.7.1.11
   ITP + D-fructose-6-phosphate -> IDP + D-fructose-1,6-bisphosphate  (cytosol)

51. adentylate kinase (ITP) (rxn08067), EC 2.7.4.3
   AMP + ITP <-> ADP + IDP  (cytosol)

52. ITP:Sedoheptulose 7-phosphate 1-phosphotransferase (rxn01348), EC 2.7.1.11
   ITP + Sedoheptulose7-phosphate -> IDP + Sedoheptulose 1,7-bisphosphate  (cytosol)

53. UTP:D-fructose-6-phosphate 1-phosphotransferase (rxn00556), EC 2.7.1.11
   UTP + D-fructose-6-phosphate -> UDP + D-fructose-1,6-bisphosphate  (cytosol)

54. UTP:Sedoheptulose 7-phosphate 1-phosphotransferase (rxn01347), EC 2.7.1.11
   UTP + Sedoheptulose7-phosphate -> UDP + Sedoheptulose 1,7-bisphosphate  (cytosol)

55. UDP-N-acetylglucosamine diphosphorylase (rxn09486), EC 2.7.7.23
   UTP + N-Acetyl-D-glucosamine1-phosphate <-> PPi + UDP-N-acetyl-D-galactosamine  (cytosol)

56. UDP-N-acetyl-D-galactosamine pyrophosphohydrolase (periplasm) (rxn09340), EC 3.6.1.45
   H2O + UDP-N-acetyl-D-galactosamine -> UMP + N-Acetyl-D-galactosamine 1-phosphate  (cytosol)

57. UDPMurAc(oyl-L-Ala-D-gamma-Glu-L-Lys-D-Ala-D-Ala):undecaprenyl- (rxn03902), EC 2.7.8.13
   Undecaprenylphosphate + UDP-N-acetylmuramoyl-L-alanyl-D-glutamyl-L-lysyl-D-alanyl-D-alanine <-> UMP + N-acetylmuramoyl-L-alanyl-D-glutamyl-L-lysyl-D-alanyl-D-alanine-diphosphoundecaprenol  (cytosol)

58. UDP-N-acetylglucosamine-N-acetylmuramyl-(pentapeptide)pyrophosphoryl-undecaprenol N-acetylglucosamine transferase (rxn03405), EC 2.4.1.227
   UDP-N-acetylglucosamine + N-acetylmuramoyl-L-alanyl-D-glutamyl-L-lysyl-D-alanyl-D-alanine-diphosphoundecaprenol <-> UDP + Undecaprenyl-diphospho-N-acetylmuramoyl-(N-acetylglucosamine)-L-alanyl-D-glutamyl-L-lysyl-D-alanyl-D-alanine  (cytosol)

59. Undecaprenyl-diphospho-N-acetylmuramoyl-(N-acetylglucosamine)- (rxn03406), EC 6.3.1.2
   ATP + NH3 + Undecaprenyl-diphospho-N-acetylmuramoyl-(N-acetylglucosamine)-L-alanyl-D-glutamyl-L-lysyl-D-alanyl-D-alanine -> ADP + Phosphate + H+ + Undecaprenyl-diphospho-N-acetylmuramoyl-(N-acetylglucosamine)-L-alanyl-D-glutaminyl-L-lysyl-D-alanyl-D-alanine  (cytosol)

60. N-acetyl-D-galactosamine 1-phosphatase (periplasm) (rxn08035), EC 3.1.3.10
   H2O + N-Acetyl-D-galactosamine 1-phosphate -> Phosphate + H+ + N-Acetyl-D-chondrosamine  (cytosol)

61. mevalonate kinase (utp) (rxn09614), EC 2.7.1.36
   UTP + Mevalonic acid -> UDP + 5-phosphomevalonate  (cytosol)

62. CTP:D-fructose-6-phosphate 1-phosphotransferase (rxn00554), EC 2.7.1.11
   CTP + D-fructose-6-phosphate -> CDP + D-fructose-1,6-bisphosphate  (cytosol)

63. CTP:Sedoheptulose 7-phosphate 1-phosphotransferase (rxn01346), EC 2.7.1.11
   CTP + Sedoheptulose7-phosphate -> CDP + Sedoheptulose 1,7-bisphosphate  (cytosol)

64. CDP-diacylglycerol synthetase (n-C12:0) (rxn08306), EC 2.7.7.41
   CTP + 1,2-didodecanoyl-sn-glycerol 3-phosphate <-> PPi + CDP-1,2-didodecanoylglycerol  (cytosol)

65. Phosphatidylglycerol synthase (n-C12:0) (rxn09108), EC 2.7.8.5
   Glycerol-3-phosphate + CDP-1,2-didodecanoylglycerol <-> CMP + Phosphatidylglycerophosphate didodecanoyl  (cytosol)

66. CDP-diacylglycerol synthetase (n-C14:0) (rxn08307), EC 2.7.7.41
   CTP + 1,2-ditetradecanoyl-sn-glycerol 3-phosphate <-> PPi + CDP-1,2-ditetradecanoylglycerol  (cytosol)

67. Phosphatidylglycerol synthase (n-C14:0) (rxn09109), EC 2.7.8.5
   Glycerol-3-phosphate + CDP-1,2-ditetradecanoylglycerol <-> CMP + Phosphatidylglycerophosphate ditetradecanoyl  (cytosol)

68. CDP-diacylglycerol synthetase (n-C14:1) (rxn08308), EC 2.7.7.41
   CTP + 1,2-ditetradec-7-enoyl-sn-glycerol 3-phosphate <-> PPi + CDP-1,2-ditetradec-7-enoylglycerol  (cytosol)

69. Phosphatidylglycerol synthase (n-C14:1) (rxn09110), EC 2.7.8.5
   Glycerol-3-phosphate + CDP-1,2-ditetradec-7-enoylglycerol <-> CMP + Phosphatidylglycerophosphate ditetradec-7-enoyl  (cytosol)

70. CDP-diacylglycerol synthetase (n-C16:0) (rxn08309), EC 2.7.7.41
   CTP + 1,2-dihexadecanoyl-sn-glycerol 3-phosphate <-> PPi + CDP-1,2-dihexadecanoylglycerol  (cytosol)

71. Phosphatidylglycerol synthase (n-C16:0) (rxn09111), EC 2.7.8.5
   Glycerol-3-phosphate + CDP-1,2-dihexadecanoylglycerol -> CMP + Phosphatidylglycerophosphate dihexadecanoyl  (cytosol)

72. CDP-diacylglycerol synthetase (n-C16:1) (rxn08310), EC 2.7.7.41
   CTP + 1,2-dihexadec-9-enoyl-sn-glycerol 3-phosphate <-> PPi + CDP-1,2-dihexadec-9-enoylglycerol  (cytosol)

73. Phosphatidylglycerol synthase (n-C16:1) (rxn09112), EC 2.7.8.5
   Glycerol-3-phosphate + CDP-1,2-dihexadec-9-enoylglycerol <-> CMP + Phosphatidylglycerophosphate dihexadec-9-enoyl  (cytosol)

74. CDP-diacylglycerol synthetase (n-C18:0) (rxn08311), EC 2.7.7.41
   CTP + 1,2-dioctadecanoyl-sn-glycerol 3-phosphate <-> PPi + CDP-1,2-dioctadecanoylglycerol  (cytosol)

75. Phosphatidylglycerol synthase (n-C18:0) (rxn09113), EC 2.7.8.5
   Glycerol-3-phosphate + CDP-1,2-dioctadecanoylglycerol <-> CMP + Phosphatidylglycerophosphate dioctadecanoyl  (cytosol)

76. CDP-diacylglycerol synthetase (n-C18:1) (rxn08312), EC 2.7.7.41
   CTP + 1,2-dioctadec-11-enoyl-sn-glycerol 3-phosphate <-> PPi + CDP-1,2-dioctadec-11-enoylglycerol  (cytosol)

77. Phosphatidylglycerol synthase (n-C18:1) (rxn09114), EC 2.7.8.5
   Glycerol-3-phosphate + CDP-1,2-dioctadec-11-enoylglycerol <-> CMP + Phosphatidylglycerophosphate dioctadec-11-enoyl  (cytosol)

78. ribonucleoside-triphosphate reductase (CTP) (flavodoxin) (rxn09237)
   CTP + flavodoxin (reduced) <-> H2O + dCTP + flavodoxin (oxidized)  (cytosol)

79. flavodoxin reductase (NADPH) (rxn08519), EC 1.18.1.2
   NADPH + H+ + flavodoxin (oxidized) <-> NADP + flavodoxin (reduced)  (cytosol)

80. ribonucleoside-triphosphate reductase (ATP) (flavodoxin) (rxn09235)
   ATP + flavodoxin (reduced) <-> H2O + dATP + flavodoxin (oxidized)  (cytosol)

81. rxn90003, EC 2.7.2.3
   H+ + dATP + 3-Phosphoglycerate <-> dADP + 1,3-Bisphospho-D-glycerate  (cytosol)

82. 3-Phospho-D-glyceroyl phosphate phosphohydrolase (rxn01103), EC 3.6.1.7
   H2O + 1,3-Bisphospho-D-glycerate -> Phosphate + 2 H+ + 3-Phosphoglycerate  (cytosol)

83. rxn90002, EC 2.7.2.3
   H+ + 3-Phosphoglycerate + dGTP <-> 1,3-Bisphospho-D-glycerate + dGDP  (cytosol)

84. phosphopantothenate-cysteine ligase (rxn10003), EC 6.3.2.5
   CTP + L-Cysteine + 4-phosphopantothenate -> Phosphate + H+ + CDP + (R)-4'-Phosphopantothenoyl-L-cysteine  (cytosol)

85. isoheptadecanoyl-phosphatidate cytidylyltransferase (rxn10220), EC 2.7.7.41
   CTP + 1,2-diisoheptadecanoyl-sn-glycerol 3-phosphate <-> PPi + CDP-1,2-diisoheptadecanoylglycerol  (cytosol)

86. isoheptadecanoyl-CDPdiacylglycerol:sn-glycerol-3-phosphate 3-phosphatidyltransferase (rxn10259), EC 2.7.8.5
   Glycerol-3-phosphate + CDP-1,2-diisoheptadecanoylglycerol -> CMP + Diisoheptadecanoylphosphatidylglycerophosphate  (cytosol)

87. anteisoheptadecanoyl-phosphatidate cytidylyltransferase (rxn10221), EC 2.7.7.41
   CTP + 1,2-dianteisoheptadecanoyl-sn-glycerol 3-phosphate <-> PPi + CDP-1,2-dianteisoheptadecanoylglycerol  (cytosol)

88. anteisoheptadecanoyl-CDPdiacylglycerol:sn-glycerol-3-phosphate 3-phosphatidyltransferase (rxn10260), EC 2.7.8.5
   Glycerol-3-phosphate + CDP-1,2-dianteisoheptadecanoylglycerol -> CMP + Dianteisoheptadecanoylphosphatidylglycerophosphate  (cytosol)

89. isotetradecanoyl-phosphatidate cytidylyltransferase (rxn10222), EC 2.7.7.41
   CTP + 1,2-diisotetradecanoyl-sn-glycerol 3-phosphate <-> PPi + CDP-1,2-diisotetradecanoylglycerol  (cytosol)

90. isotetradecanoyl-CDPdiacylglycerol:sn-glycerol-3-phosphate 3-phosphatidyltransferase (rxn10261), EC 2.7.8.5
   Glycerol-3-phosphate + CDP-1,2-diisotetradecanoylglycerol -> CMP + Diisotetradecanoylphosphatidylglycerophosphate  (cytosol)

91. isopentadecanoyl-phosphatidate cytidylyltransferase (rxn10223), EC 2.7.7.41
   CTP + 1,2-diisopentadecanoyl-sn-glycerol 3-phosphate <-> PPi + CDP-1,2-diisopentadecanoylglycerol  (cytosol)

92. isopentadecanoyl-CDPdiacylglycerol:sn-glycerol-3-phosphate 3-phosphatidyltransferase (rxn10262), EC 2.7.8.5
   Glycerol-3-phosphate + CDP-1,2-diisopentadecanoylglycerol -> CMP + Diisopentadecanoylphosphatidylglycerophosphate  (cytosol)

93. anteisopentadecanoyl-phosphatidate cytidylyltransferase (rxn10224), EC 2.7.7.41
   CTP + 1,2-dianteisopentadecanoyl-sn-glycerol 3-phosphate <-> PPi + CDP-1,2-dianteisopentadecanoylglycerol  (cytosol)

94. anteisopentadecanoyl-CDPdiacylglycerol:sn-glycerol-3-phosphate 3-phosphatidyltransferase (rxn10263), EC 2.7.8.5
   Glycerol-3-phosphate + CDP-1,2-dianteisopentadecanoylglycerol -> CMP + Dianteisopentadecanoylphosphatidylglycerophosphate  (cytosol)

95. isohexadecanoyl-phosphatidate cytidylyltransferase (rxn10225), EC 2.7.7.41
   CTP + 1,2-diisohexadecanoyl-sn-glycerol 3-phosphate <-> PPi + CDP-1,2-diisohexadecanoylglycerol  (cytosol)

96. isohexadecanoyl-CDPdiacylglycerol:sn-glycerol-3-phosphate 3-phosphatidyltransferase (rxn10264), EC 2.7.8.5
   Glycerol-3-phosphate + CDP-1,2-diisohexadecanoylglycerol -> CMP + Diisohexadecanoylphosphatidylglycerophosphate  (cytosol)

97. (S)-2-Aceto-2-hydroxybutanoate pyruvate-lyase (carboxylating) (rxn03194), EC 2.2.1.6
   2-Oxobutyrate + 2-Hydroxyethyl-ThPP -> TPP + 2-Aceto-2-hydroxybutanoate  (cytosol)

98. D-xylulose-5-phosphate:thiamin diphosphate (rxn04676), EC 2.2.1.1, 2.2.1.3
   TPP + D-Xylulose5-phosphate <-> Glyceraldehyde3-phosphate + 2-(1,2-Dihydroxyethyl)-TPP  (cytosol)

99. D-Sedoheptulose-7-phosphate:thiamin diphosphate (rxn04678), EC 2.2.1.1
   TPP + Sedoheptulose7-phosphate <-> ribose-5-phosphate + 2-(1,2-Dihydroxyethyl)-TPP  (cytosol)

100. O-Acetylhomoserine succinate-lyase (adding cysteine) (rxn03382), EC 2.5.1.48
   Selenocysteine + O-Acetylhomoserine <-> Acetate + H+ + Selenocystathionine  (cytosol)

101. Selenocystathionine Lysteine-lyase (deaminating) (rxn03374), EC 4.4.1.1
   H2O + Selenocystathionine <-> NH3 + 2-Oxobutyrate + Selenocysteine  (cytosol)

102. acetyl-phosphate ammonia:thioredoxin disulfide (rxn11676), EC 1.21.4.2
   Phosphate + Glycine + 2 H+ + trdrd -> H2O + NH3 + Acetylphosphate + trdox  (cytosol)

103. acetyl-phosphate methylamine:thioredoxin disulfide (rxn11677), EC 1.21.4.3
   H2O + Methanamine + Acetylphosphate + trdox <-> Phosphate + 2 H+ + Sarcosine + trdrd  (cytosol)

104. cysteine synthase (Thiosulfate) (rxn05733), EC 4.2.99.8, 2.5.1.47, 2.5.1.49
   H2S2O3 + O-Acetyl-L-serine + trdrd -> Acetate + Sulfite + L-Cysteine + trdox  (cytosol)

105. O-Succinyl-L-homoserine succinate-lyase (adding cysteine) (rxn01816), EC 2.5.1.48, 4.2.99.9
   Succinate + Cystathionine <-> L-Cysteine + O-Succinyl-L-homoserine  (cytosol)

106. L-methionine:thioredoxin-disulfide S-oxidoreductase [L-methionine (rxn07439), EC 1.8.4.14
   H2O + L-Methionine + trdox <-> trdrd + L-Methionine (R)-S-oxide  (cytosol)

107. 2'-Deoxyribonucleoside triphosphate:oxydized-thioredoxin (rxn06648), EC 1.17.4.2
   Ribonucleoside triphosphate + trdrd -> H2O + 2'-Deoxyribonucleoside triphosphate + trdox  (cytosol)

108. acetyl-phosphate trimethylamine:thioredoxin disulfide (rxn11678), EC 1.21.4.4
   Phosphate + 2 H+ + BET + trdrd -> H2O + Acetylphosphate + (CH3)3N + trdox  (cytosol)

109. ATP:D-fructose 6-phosphotransferase (rxn00547), EC 2.7.1.1, 2.7.1.4
   ATP + D-Fructose -> ADP + D-fructose-6-phosphate  (cytosol)

110. Pyrophosphate:D-fructose-6-phosphate 1-phosphotransferase (rxn00551), EC 2.7.1.90
   PPi + D-fructose-6-phosphate -> Phosphate + H+ + D-fructose-1,6-bisphosphate  (cytosol)

111. D-Glucose-6-phosphate ketol-isomerase (rxn00558), EC 5.3.1.9
   D-glucose-6-phosphate <-> D-fructose-6-phosphate  (cytosol)

112. D-Mannose-6-phosphate ketol-isomerase (rxn00559), EC 5.3.1.8
   D-mannose-6-phosphate <-> D-fructose-6-phosphate  (cytosol)

113. trans-1,2-dihydrobenzene-1,2-diol:NADP+ oxidoreductase (rxn00585), EC 1.3.1.20
   NADP + trans-1,2-Dihydrobenzene-1,2-diol -> NADPH + H+ + Catechol  (cytosol)

114. Glycerophosphodiester glycerophosphohydrolase (rxn00622), EC 3.1.4.46
   H2O + Glycerophosphodiester -> Alcohol + Glycerol-3-phosphate  (cytosol)

115. G3POA_BS (rxn05269), EC 2.3.1.15
   Glycerol-3-phosphate + 0.1 Palmitoyl-CoA + 0.03 strcoa + 0.03 Myristoyl-CoA + 0.07 fa11coa + 0.17 fa12coa + 0.01 fa1coa + 0.2 fa3coa + 0.34 fa4coa + 0.05 fa6coa <-> CoA + 0.01 1ag3p_BS  (cytosol)

116. glycerol-3-phosphate O-acyltransferase (rxn10410), EC 2.3.1.15
   Glycerol-3-phosphate + 0.1 Palmitoyl-CoA + 0.03 strcoa + 0.03 Myristoyl-CoA + 0.07 Iso-C17:0 CoA + 0.17 Anteiso-C17:0 CoA + 0.01 Iso-C14:0 CoA + 0.2 Iso-C15:0 CoA + 0.34 Anteiso-C15:0 CoA + 0.05 Iso-C16:0 CoA <-> CoA + 0.01 1ag3p_BS  (cytosol)

117. glycerol-3-phosphate acyltransferase (C12:0) (rxn08546), EC 2.3.1.15
   Glycerol-3-phosphate + Dodecanoyl-ACP -> ACP + 1-dodecanoyl-sn-glycerol 3-phosphate  (cytosol)

118. tetradecanoyl-ACP:[acyl-carrier-protein] transferase (rxn05457), EC 2.3.1.1
   CoA + Myristoyl-ACP <-> Myristoyl-CoA + ACP  (cytosol)

119. myristoyl-glycerol-3-phosphate O-acyltransferase (rxn10203), EC 2.3.1.15
   Glycerol-3-phosphate + Myristoyl-CoA -> CoA + 1-tetradecanoyl-sn-glycerol 3-phosphate  (cytosol)

120. 1-tetradecanoyl-sn-glycerol 3-phosphate O-acyltransferase (n-C14:0) (rxn08084), EC 2.3.1.51
   Myristoyl-ACP + 1-tetradecanoyl-sn-glycerol 3-phosphate -> ACP + 1,2-ditetradecanoyl-sn-glycerol 3-phosphate  (cytosol)

121. 1-tetradec-7-enoyl-sn-glycerol 3-phosphate O-acyltransferase (n-C14:1) (rxn08085), EC 2.3.1.51
   Tetradecenoyl-ACP + 1-tetradec-7-enoyl-sn-glycerol 3-phosphate <-> ACP + 1,2-ditetradec-7-enoyl-sn-glycerol 3-phosphate  (cytosol)

122. 1-octadec-7-enoyl-sn-glycerol 3-phosphate O-acyltransferase (n-C18:1) (rxn08089), EC 2.3.1.51
   Octadecenoyl-ACP + 1-octadec-11-enoyl-sn-glycerol 3-phosphate <-> ACP + 1,2-dioctadec-11-enoyl-sn-glycerol 3-phosphate  (cytosol)

123. glycerol-3-phosphate acyltransferase (C14:1) (rxn08548), EC 2.3.1.15
   Glycerol-3-phosphate + Tetradecenoyl-ACP <-> ACP + 1-tetradec-7-enoyl-sn-glycerol 3-phosphate  (cytosol)

124. glycerol-3-phosphate acyltransferase (C18:1) (rxn08552), EC 2.3.1.15
   Glycerol-3-phosphate + Octadecenoyl-ACP <-> ACP + 1-octadec-11-enoyl-sn-glycerol 3-phosphate  (cytosol)

125. Lysophospholipase L1 (2-acylglycerophosphotidate, n-C18:1) (periplasm) (rxn08802), EC 3.1.1.5
   H2O + 1-octadec-11-enoyl-sn-glycerol 3-phosphate -> H+ + Glycerol-3-phosphate + octadecenoate  (cytosol)

126. glycerol-3-phosphate acyltransferase (C14:0) (rxn08547), EC 2.3.1.15
   Glycerol-3-phosphate + Myristoyl-ACP -> ACP + 1-tetradecanoyl-sn-glycerol 3-phosphate  (cytosol)

127. Lysophospholipase L1 (2-acylglycerophosphotidate, n-C14:0) (periplasm) (rxn08797), EC 3.1.1.5
   H2O + 1-tetradecanoyl-sn-glycerol 3-phosphate -> H+ + Glycerol-3-phosphate + Myristic acid  (cytosol)

128. glycerol-3-phosphate acyltransferase (C16:0) (rxn08549), EC 2.3.1.15
   Glycerol-3-phosphate + Palmitoyl-ACP -> ACP + 1-hexadecanoyl-sn-glycerol 3-phosphate  (cytosol)

129. 1-hexadecanoyl-sn-glycerol 3-phosphate O-acyltransferase (n-C16:0) (rxn08086), EC 2.3.1.51
   Palmitoyl-ACP + 1-hexadecanoyl-sn-glycerol 3-phosphate -> ACP + 1,2-dihexadecanoyl-sn-glycerol 3-phosphate  (cytosol)

130. Lysophospholipase L1 (2-acylglycerophosphotidate, n-C16:0) (periplasm) (rxn08799), EC 3.1.1.5
   H2O + 1-hexadecanoyl-sn-glycerol 3-phosphate -> H+ + Glycerol-3-phosphate + Palmitate  (cytosol)

131. glycerol-3-phosphate acyltransferase (C16:1) (rxn08550), EC 2.3.1.15
   Glycerol-3-phosphate + Hexadecenoyl-ACP -> ACP + 1-hexadec-9-enoyl-sn-glycerol 3-phosphate  (cytosol)

132. 1-hexadec-7-enoyl-sn-glycerol 3-phosphate O-acyltransferase (n-C16:1) (rxn08087), EC 2.3.1.51
   Hexadecenoyl-ACP + 1-hexadec-9-enoyl-sn-glycerol 3-phosphate -> ACP + 1,2-dihexadec-9-enoyl-sn-glycerol 3-phosphate  (cytosol)

133. Lysophospholipase L1 (2-acylglycerophosphotidate, n-C16:1) (periplasm) (rxn08800), EC 3.1.1.5
   H2O + 1-hexadec-9-enoyl-sn-glycerol 3-phosphate -> H+ + Glycerol-3-phosphate + hexadecenoate  (cytosol)

134. glycerol-3-phosphate acyltransferase (C18:0) (rxn08551), EC 2.3.1.15
   Glycerol-3-phosphate + Octadecanoyl-ACP -> ACP + 1-octadecanoyl-sn-glycerol 3-phosphate  (cytosol)

135. 1-octadecanoyl-sn-glycerol 3-phosphate O-acyltransferase (n-C18:0) (rxn08088), EC 2.3.1.51
   Octadecanoyl-ACP + 1-octadecanoyl-sn-glycerol 3-phosphate -> ACP + 1,2-dioctadecanoyl-sn-glycerol 3-phosphate  (cytosol)

136. Lysophospholipase L1 (2-acylglycerophosphotidate, n-C18:0) (periplasm) (rxn08801), EC 3.1.1.5
   H2O + 1-octadecanoyl-sn-glycerol 3-phosphate -> H+ + Glycerol-3-phosphate + ocdca  (cytosol)

137. palmitoyl-glycerol-3-phosphate O-acyltransferase (rxn10202), EC 2.3.1.15
   Glycerol-3-phosphate + Palmitoyl-CoA -> CoA + 1-hexadecanoyl-sn-glycerol 3-phosphate  (cytosol)